glutathione-peroxide redox reactions in an organism or community that the file does not name
Subsystem of GCA_001729785.1 (dienerlab/2026_strain_course), a genome-scale metabolic model of an organism or community that the file does not name. It holds 5 reactions and 2 genes.

reaction | equation | compartment | EC | gene rule | PMID
rxn00070_c0: glutathione:NAD+ oxidoreductase | NAD + 2 GSH ⇌ H+ + NADH + Oxidized glutathione | cytosol | 1.8.1.7 | CP017183_1_4083 | -
rxn00086_c0: glutathione:NADP+ oxidoreductase | 2 GSH + NADP ⇌ H+ + Oxidized glutathione + NADPH | cytosol | 1.8.1.7 | CP017183_1_4083 | -
rxn00205_c0: Glutathione:hydrogen-peroxide oxidoreductase | H2O2 + 2 GSH → 2 H2O + Oxidized glutathione | cytosol | 1.11.1.9 | CP017183_1_1789 | -
rxn04840_c0: Glutathione: 5-HPETE oxidoreductase | 2 GSH + 5(S)-HPETE → H2O + Oxidized glutathione + 5-HETE | cytosol | 1.11.1.9 | CP017183_1_1789 | -
rxn04841_c0: Glutathione: 15-HPETE oxidoreductase | 2 GSH + 15(S)-HPETE → H2O + Oxidized glutathione + 15(S)-HETE | cytosol | 1.11.1.9 | CP017183_1_1789 | -